Cardiolipin Biosynthesis CL(i-12:0/14:0/14:0/i-22:0) (SMP0230914)

Organism: Homo sapiens
Category: Metabolite Pathway / Metabolic

Description:
Cardiolipin (CL) is an important component of the inner mitochondrial membrane where it constitutes about 20% of the total lipid composition. It is essential for the optimal function of numerous enzymes that are involved in mitochondrial energy metabolism (Wikipedia). Cardiolipin biosynthesis occurs mainly in the mitochondria, but there also exists an alternative synthesis route for CDP-diacylglycerol that takes place in the endoplasmic reticulum. This second route may supplement this pathway. All membrane-localized enzymes are coloured dark green in the image. First, dihydroxyacetone phosphate (or glycerone phosphate) from glycolysis is used by the cytosolic enzyme glycerol-3-phosphate dehydrogenase [NAD(+)] to synthesize sn-glycerol 3-phosphate. Second, the mitochondrial outer membrane enzyme glycerol-3-phosphate acyltransferase esterifies an acyl-group to the sn-1 position of sn-glycerol 3-phosphate to form 1-acyl-sn-glycerol 3-phosphate (lysophosphatidic acid or LPA). Third, the enzyme 1-acyl-sn-glycerol-3-phosphate acyltransferase converts LPA into phosphatidic acid (PA or 1,2-diacyl-sn-glycerol 3-phosphate) by esterifying an acyl-group to the sn-2 position of the glycerol backbone. PA is then transferred to the inner mitochondrial membrane to continue cardiolipin synthesis. Fourth, magnesium-dependent phosphatidate cytidylyltransferase catalyzes the conversion of PA into CDP-diacylglycerol. Fifth, CDP-diacylglycerol--glycerol-3-phosphate 3-phosphatidyltransferase synthesizes phosphatidylglycerophosphate (PGP). Sixth, phosphatidylglycerophosphatase and protein-tyrosine phosphatase dephosphorylates PGP to form phosphatidylglycerol (PG). Last, cardiolipin synthase catalyzes the synthesis of cardiolipin by transferring a phosphatidyl group from a second CDP-diacylglycerol to PG. It requires a divalent metal cation cofactor.

Reactions among these elements:
1. Dihydroxyacetone phosphate + NADH => Glycerol 3-phosphate + NAD; enzyme: Glycerol-3-phosphate dehydrogenase [NAD(+)], cytoplasmic (GPD1)
2. Isododecanoyl-CoA + Glycerol 3-phosphate => Coenzyme A + LysoPA(i-12:0/0:0); enzyme: Glycerol-3-phosphate acyltransferase (GPAM)

Proteins:
Glycerol-3-phosphate dehydrogenase [NAD(+)], cytoplasmic (GPD1, P21695); 1-Acyl-sn-glycerol-3-phosphate acyltransferase epsilon (AGPAT5, Q9NUQ2); Phosphatidate cytidylyltransferase 2 (CDS2, O95674); CDP-diacylglycerol--glycerol-3-phosphate 3-phosphatidyltransferase, mitochondrial (PGS1, Q32NB8); Phosphatidylglycerophosphatase and protein-tyrosine phosphatase 1 (PTPMT1, Q8WUK0); Cardiolipin synthase (CRLS1, Q9UJA2); Glycerol-3-phosphate acyltransferase

Genes in the diagram:
GPAM

Metabolites:
Coenzyme A; Cytidine monophosphate; Cytidine triphosphate; Dihydroxyacetone phosphate; Glycerol 3-phosphate; Hydrogen Ion; Isododecanoyl-CoA; LysoPA(i-12:0/0:0); NAD; NADH; PG(16:0/16:0); Phosphate; Pyrophosphate; Tetradecanoyl-CoA ; Water

References:
PMID 16678169, PMID 21173190, PMID 22409430, PMID 18238778, PMID 16460752, PMID 24549054, PMID 7772607, PMID 14702039, PMID 17974005